Cholesterol metabolism in Listeria monocytogenes Finland 1988
Subsystem of AGORA 1.03 Listeria monocytogenes Finland 1988, a genome-scale metabolic model of Listeria monocytogenes Finland 1988. It holds 4 reactions and 6 genes.

reaction | equation | compartment | EC | gene rule | PMID
Dimethylallyltranstransferase | Dimethylallyl diphosphate + Isopentenyl diphosphate -> Geranyl diphosphate + Diphosphate | cytosol | 2.5.1.1 | 393127.9.peg.1369 | -
Geranyltranstransferase | Geranyl diphosphate + Isopentenyl diphosphate -> Farnesyl diphosphate + Diphosphate | cytosol | 2.5.1.10 | 393127.9.peg.1369 | -
Farnesyltranstransferase | Farnesyl diphosphate + Isopentenyl diphosphate -> 2-trans,6-trans,10-trans-geranylgeranyl diphosphate(3-) + Diphosphate | cytosol | 2.5.1.29 | (393127.9.peg.2611 or 393127.9.peg.1949) or (393127.9.peg.2612 or 393127.9.peg.1947) | -
Farnesyltranstransferase (Trans, Trans, Cis-Geranylgeranyl Diphosphate-Generating) | Farnesyl diphosphate + Isopentenyl diphosphate -> Diphosphate + trans,trans,cis-Geranylgeranyl diphosphate | cytosol | 2.5.1.- | 393127.9.peg.1321 | -